Glycine, serine and threonine metabolism in Salimicrobium jeotgali
Subsystem of KBase model GCF_001685435.2, a genome-scale metabolic model of Salimicrobium jeotgali. It holds 22 reactions and 29 genes.
The model file names no subsystems; reactions are grouped by the subsystem or pathway that their identifiers have in BiGG, VMH, KEGG or MetaCyc, so a group may be only a fragment of its pathway.

1. ATP:L-aspartate 4-phosphotransferase, EC 2.7.2.4
   ATP + L-Aspartate ⇌ ADP + 4-Phospho-L-aspartate  (cytosol)
   Genes: AAV35_RS06925 and AAV35_RS05840
   KEGG R00480

2. L-Aspartate-4-semialdehyde:NADP+ oxidoreductase (phosphorylating), EC 1.2.1.11
   NADPH + H+ + 4-Phospho-L-aspartate → NADP + Phosphate + L-Aspartate4-semialdehyde  (cytosol)
   Genes: AAV35_RS06930
   KEGG R02291

3. L-Homoserine:NAD+ oxidoreductase, EC 1.1.1.3
   NAD + L-Homoserine ⇌ NADH + H+ + L-Aspartate4-semialdehyde  (cytosol)
   Genes: AAV35_RS03160 and AAV35_RS07940
   KEGG R01773

4. L-Homoserine:NADP+ oxidoreductase, EC 1.1.1.3
   NADP + L-Homoserine ⇌ NADPH + H+ + L-Aspartate4-semialdehyde  (cytosol)
   Genes: AAV35_RS03160 and AAV35_RS07940
   KEGG R01775

5. ATP:(R)-glycerate 3-phosphotransferase, EC 2.7.1.31
   ATP + Glycerate ⇌ ADP + H+ + 3-Phosphoglycerate  (cytosol)
   Genes: AAV35_RS03930
   KEGG R01514

6. 3-Phospho-D-glycerate:NAD+ 2-oxidoreductase, EC 1.1.1.95
   NAD + 3-Phosphoglycerate ⇌ NADH + H+ + 3-Phosphonooxypyruvate  (cytosol)
   Genes: AAV35_RS10040 and AAV35_RS03860 and AAV35_RS00180
   KEGG R01513

7. 3-Phosphoserine:2-oxoglutarate aminotransferase, EC 2.6.1.52
   2-Oxoglutarate + phosphoserine ⇌ L-Glutamate + 3-Phosphonooxypyruvate  (cytosol)
   Genes: AAV35_RS01270
   KEGG R04173

8. glycine:oxygen oxidoreductase (deaminating), EC 1.4.3.19, 1.4.3.2, 1.4.3.3
   H2O + O2 + Glycine → NH3 + H2O2 + Glyoxalate  (cytosol)
   Genes: AAV35_RS11035
   KEGG R00366

9. ATP:L-homoserine O-phosphotransferase, EC 2.7.1.39
   ATP + L-Homoserine ⇌ ADP + H+ + O-Phospho-L-homoserine  (cytosol)
   Genes: AAV35_RS03150
   KEGG R01771

10. O-phospho-L-homoserine phosphate-lyase (adding water;L-threonine-forming), EC 4.2.3.1, 4.2.99.2
   H2O + O-Phospho-L-homoserine → Phosphate + L-Threonine  (cytosol)
   Genes: AAV35_RS03155
   KEGG R01466

11. L-threonine ammonia-lyase (2-oxobutanoate-forming), EC 4.3.1.19
   L-Threonine → NH3 + 2-Oxobutyrate  (cytosol)
   Genes: AAV35_RS07970 or AAV35_RS01030
   KEGG R00996

12. O-phospho-L-serine phosphohydrolase, EC 3.1.3.3
   H2O + phosphoserine → Phosphate + L-Serine  (cytosol)
   Genes: AAV35_RS11845 or AAV35_RS10875
   KEGG R00582

13. L-serine ammonia-lyase, EC 4.2.1.13, 4.3.1.17, 4.3.1.19
   L-Serine → NH3 + Pyruvate  (cytosol)
   Genes: AAV35_RS07340 and AAV35_RS07335
   KEGG R00220

14. 5,10-Methylenetetrahydrofolate:glycine hydroxymethyltransferase, EC 2.1.2.1
   H2O + Glycine + 5-10-Methylenetetrahydrofolate ⇌ L-Serine + Tetrahydrofolate  (cytosol)
   Genes: AAV35_RS02265
   KEGG R00945

15. L-serine hydro-lyase [adding 1-C-(indol-3-yl)glycerol 3-phosphate; L-tryptophan and glyceraldehyde-3-phosphate-forming], EC 4.2.1.20
   L-Serine + Indoleglycerol phosphate → H2O + L-Tryptophan + Glyceraldehyde3-phosphate  (cytosol)
   Genes: AAV35_RS10180 and AAV35_RS10185
   KEGG R02722

16. S-aminomethyldihydrolipoylprotein:(6S)-tetrahydrofolate aminomethyltransferase (ammonia-forming), EC 2.1.2.10
   Tetrahydrofolate + S-Aminomethyldihydrolipoylprotein → NH3 + 5-10-Methylenetetrahydrofolate + Dihydrolipolprotein  (cytosol)
   Genes: AAV35_RS05720 and AAV35_RS03685
   KEGG R04125

17. dihydrolipoylprotein:NAD+ oxidoreductase, EC 1.8.1.4
   NAD + Dihydrolipolprotein ⇌ NADH + H+ + Lipoylprotein  (cytosol)
   Genes: AAV35_RS03685 or (AAV35_RS05730 and AAV35_RS03685 and AAV35_RS05725)
   KEGG R03815

18. glycine:lipoylprotein oxidoreductase (decarboxylating and acceptor-aminomethylating), EC 1.4.4.2
   Glycine + H+ + Lipoylprotein → CO2 + S-Aminomethyldihydrolipoylprotein  (cytosol)
   Genes: AAV35_RS05730 or AAV35_RS05725
   KEGG R03425

19. choline dehydrogenase, EC 1.1.1.1
   NAD + Choline ⇌ NADH + H+ + Betaine aldehyde  (cytosol)
   Genes: AAV35_RS02800
   KEGG R08557

20. p-cumic alcohol:NAD+ oxidoreductase, EC 1.2.1.8
   H2O + NAD + Betaine aldehyde → NADH + 2 H+ + BET  (cytosol)
   Genes: AAV35_RS02795
   KEGG R02565

21. Trimethylaminoacetate:L-homosysteine S-methyltransferase, EC 2.1.1.5
   Homocysteine + BET → L-Methionine + Dimethylglycine  (cytosol)
   Genes: AAV35_RS09545
   KEGG R02821

22. p-Cumic alcohol:NADP+ oxidoreductase, EC 1.2.1.8
   H2O + NADP + Betaine aldehyde → NADPH + 2 H+ + BET  (cytosol)
   Genes: AAV35_RS02795
   KEGG R02566